A KEGG organism pathway
Organism: Microbacterium sp. CGR1 (Prokaryotes > Bacteria > Actinomycetota > Microbacterium) (part 5 of 7)
Derived from the reference map by orthology, which does not show that the pathway is active here.

Further reactions
* (Gal)1 (GlcNAc)2 (S)2 <=> (Gal)1 (GlcNAc)1 (S)1. G13073 + H2O <=> G01391 + N-Acetyl-D-glucosamine 6-sulfate (R07810, EC 3.2.1.52). Catalysed by hexosaminidase: AKG07_00020, AKG07_00065, AKG07_17370.
* S-Adenosyl-L-homocysteine <=> S-Ribosyl-L-homocysteine. S-Adenosyl-L-homocysteine + H2O <=> S-Ribosyl-L-homocysteine + Adenine (R00194, EC 3.2.2.9). Catalysed by adenosylhomocysteine nucleosidase: AKG07_16315.
* N-Acetyl-D-mannosamine 6-phosphate <=> N-Acetylneuraminate 9-phosphate. N-Acetylneuraminate 9-phosphate + Orthophosphate <=> N-Acetyl-D-mannosamine 6-phosphate + Phosphoenolpyruvate + H2O (R04435, EC 2.5.1.56). Catalysed by N-acetylneuraminate synthase: AKG07_08990.
* Very-long-chain acyl-CoA <=> Very-long-chain alpha-carboxyacyl-CoA. ATP + Very-long-chain acyl-CoA + HCO3- <=> ADP + Orthophosphate + Very-long-chain alpha-carboxyacyl-CoA (R13256, EC 6.4.1.-). Catalysed by acetyl-CoA/propionyl-CoA/long-chain acyl-CoA carboxylase, biotin carboxylase, biotin carboxyl carrier protein: AKG07_06870, AKG07_14940; propionyl-CoA/long-chain acyl-CoA carboxylase carboxyl transferase subunit: AKG07_06830.
* (2R)-O-Phospho-3-sulfolactate <=> (2R)-3-Sulfolactate. (2R)-O-Phospho-3-sulfolactate + H2O <=> (2R)-3-Sulfolactate + Orthophosphate (R05789, EC 3.1.3.71). Catalysed by 2-phosphosulfolactate phosphatase: AKG07_16595.
* (2R)-3-Sulfolactate <=> 3-Sulfopyruvate. (2R)-3-Sulfolactate + NAD+ <=> 3-Sulfopyruvate + NADH + H+ (R07136, EC 1.1.1.37). Catalysed by malate dehydrogenase: AKG07_15395.
* L-Arginine <=> L-Ornithine + Urea. L-Arginine + H2O <=> L-Ornithine + Urea (R00551, EC 3.5.3.1). Catalysed by arginase: AKG07_01850.
* Propanoyl-CoA <=> Propenoyl-CoA. Propanoyl-CoA + Oxygen <=> Propenoyl-CoA + Hydrogen peroxide (R12356, EC 1.3.3.6). Catalysed by acyl-CoA oxidase: AKG07_15240.
* 3-Oxopropanoate <=> Acetyl-CoA. 3-Oxopropanoate + CoA + NAD+ <=> Acetyl-CoA + CO2 + NADH + H+ (R00705, EC 1.2.1.18, 1.2.1.27). Catalysed by malonate-semialdehyde dehydrogenase (acetylating) / methylmalonate-semialdehyde dehydrogenase: AKG07_10410, AKG07_10605.
* 3-Oxopropanoate <=> Acetyl-CoA. 3-Oxopropanoate + CoA + NADP+ <=> Acetyl-CoA + CO2 + NADPH + H+ (R00706, EC 1.2.1.18). Catalysed by malonate-semialdehyde dehydrogenase (acetylating) / methylmalonate-semialdehyde dehydrogenase: AKG07_10410, AKG07_10605.
* O-Phospho-L-homoserine <=> L-Threonine. O-Phospho-L-homoserine + H2O <=> L-Threonine + Orthophosphate (R01466, EC 4.2.3.1). Catalysed by threonine synthase: AKG07_16210.
* 2-Hydroxy-5-carboxymethylmuconate semialdehyde <=> 5-Carboxymethyl-2-hydroxymuconate. 2-Hydroxy-5-carboxymethylmuconate semialdehyde + NAD+ + H2O <=> 5-Carboxymethyl-2-hydroxymuconate + NADH + H+ (R04418, EC 1.2.1.60). Catalysed by 5-carboxymethyl-2-hydroxymuconic-semialdehyde dehydrogenase: AKG07_00120.
* L-Ribulose 5-phosphate <=> D-Xylulose 5-phosphate (R05850, EC 5.1.3.4). Catalysed by L-ribulose-5-phosphate 4-epimerase: AKG07_10655.
* Acetoacetate <=> (R)-3-Hydroxybutanoate. (R)-3-Hydroxybutanoate + NAD+ <=> Acetoacetate + NADH + H+ (R01361, EC 1.1.1.30). Catalysed by 3-hydroxybutyrate dehydrogenase: AKG07_15615.
* L-Glutamate + L-Cysteine <=> gamma-L-Glutamyl-L-cysteine. ATP + L-Glutamate + L-Cysteine <=> ADP + Orthophosphate + gamma-L-Glutamyl-L-cysteine (R00894, EC 6.3.2.2). Catalysed by glutamate---cysteine ligase / carboxylate-amine ligase: AKG07_03110, AKG07_04955, AKG07_09355.
* 1D-myo-Inositol 3-phosphate <=> myo-Inositol. 1D-myo-Inositol 3-phosphate + H2O <=> myo-Inositol + Orthophosphate (R01187, EC 3.1.3.25). Catalysed by myo-inositol-1(or 4)-monophosphatase: AKG07_16795.
* L-Arginine <=> Agmatine. L-Arginine <=> Agmatine + CO2 (R00566, EC 4.1.1.19). Catalysed by arginine decarboxylase: AKG07_04960.
* N4-Acetylaminobutanal <=> 4-Acetamidobutanoate. N4-Acetylaminobutanal + NAD+ + H2O <=> 4-Acetamidobutanoate + NADH + H+ (R05050, EC 1.2.1.3). Catalysed by aldehyde dehydrogenase (NAD+): AKG07_05785.
* 1-Acyl-sn-glycerol 3-phosphate <=> Phosphatidate. Phosphatidate + CoA <=> 1-Acyl-sn-glycerol 3-phosphate + Acyl-CoA (R02241, EC 2.3.1.51). Catalysed by 1-acyl-sn-glycerol-3-phosphate acyltransferase: AKG07_02250, AKG07_06220.
* 2,5-Dioxopentanoate <=> 2-Oxoglutarate. 2,5-Dioxopentanoate + NADP+ + H2O <=> 2-Oxoglutarate + NADPH + H+ (R00264, EC 1.2.1.26, 1.2.1.3). Catalysed by aldehyde dehydrogenase (NAD+): AKG07_05785; 2,5-dioxopentanoate dehydrogenase: AKG07_13810.
* 1,6-Anhydro-N-acetyl-beta-muramate <=> N-Acetylmuramic acid 6-phosphate. ATP + 1,6-Anhydro-N-acetyl-beta-muramate + H2O <=> ADP + N-Acetylmuramic acid 6-phosphate (R12755, EC 2.7.1.170). Catalysed by anhydro-N-acetylmuramic acid kinase: AKG07_11245.
* Phosphatidate <=> CDP-diacylglycerol. CTP + Phosphatidate <=> Diphosphate + CDP-diacylglycerol (R01799, EC 2.7.7.41). Catalysed by phosphatidate cytidylyltransferase: AKG07_03350.
* L-Ornithine <=> D-Ornithine (R00672, EC 5.1.1.10). Catalysed by amino-acid racemase: AKG07_14050.
* L-Arogenate <=> L-Phenylalanine. L-Arogenate <=> L-Phenylalanine + H2O + CO2 (R00691, EC 4.2.1.51). Catalysed by prephenate dehydratase: AKG07_10140.
* N-Acetyl-D-mannosamine <=> N-Acetylneuraminate. N-Acetylneuraminate + Orthophosphate <=> N-Acetyl-D-mannosamine + Phosphoenolpyruvate + H2O (R01804, EC 2.5.1.56). Catalysed by N-acetylneuraminate synthase: AKG07_08990.
* Betaine aldehyde <=> Betaine. Betaine aldehyde + NAD+ + H2O <=> Betaine + NADH + 2 H+ (R02565, EC 1.2.1.8). Catalysed by betaine-aldehyde dehydrogenase: AKG07_10220.
* Betaine aldehyde <=> Betaine. Betaine aldehyde + NADP+ + H2O <=> Betaine + NADPH + 2 H+ (R02566, EC 1.2.1.8). Catalysed by betaine-aldehyde dehydrogenase: AKG07_10220.
* UDP-alpha-D-galactose <=> UDP-alpha-D-galactofuranose (R00505, EC 5.4.99.9). Catalysed by UDP-galactopyranose mutase: AKG07_01450.
* Hexadecanoic acid <=> Palmitoyl-CoA. ATP + Hexadecanoic acid + CoA <=> AMP + Palmitoyl-CoA + Diphosphate (R01280, EC 6.2.1.3). Catalysed by long-chain-fatty-acid---CoA ligase: AKG07_03425, AKG07_06225, AKG07_11455, AKG07_11635.
* D-Ribose 5-phosphate <=> 5-Phospho-alpha-D-ribose 1-diphosphate. ATP + D-Ribose 5-phosphate <=> AMP + 5-Phospho-alpha-D-ribose 1-diphosphate (R01049, EC 2.7.6.1). Catalysed by ribose-phosphate pyrophosphokinase: AKG07_07090.
* D-Ribose 5-phosphate + D-Glyceraldehyde 3-phosphate + L-Glutamine <=> Pyridoxal phosphate. D-Ribose 5-phosphate + D-Glyceraldehyde 3-phosphate + L-Glutamine <=> Pyridoxal phosphate + L-Glutamate + 3 H2O + Orthophosphate (R10089, EC 4.3.3.6). Catalysed by pyridoxal 5'-phosphate synthase pdxS subunit: AKG07_04225; pyridoxal 5'-phosphate synthase pdxT subunit: AKG07_04220.
* 2-Oxoadipate <=> Glutaryl-CoA. 2-Oxoadipate + CoA + NAD+ <=> Glutaryl-CoA + CO2 + NADH + H+ (R01933, EC 1.2.1.-). Catalysed by dihydrolipoyl dehydrogenase: AKG07_04475, AKG07_06270.
* Malonyl-[acyl-carrier protein] + Hexadecanoyl-[acp] <=> 3-Oxostearoyl-[acp]. Hexadecanoyl-[acp] + Malonyl-[acyl-carrier protein] <=> 3-Oxostearoyl-[acp] + Acyl-carrier protein + CO2 (R07762, EC 2.3.1.179). Catalysed by 3-oxoacyl-[acyl-carrier-protein] synthase II: AKG07_05070.
* 3-Oxostearoyl-[acp] <=> (3R)-3-Hydroxyoctadecanoyl-[acyl-carrier protein]. 3-Oxostearoyl-[acp] + NADPH + H+ <=> (3R)-3-Hydroxyoctadecanoyl-[acyl-carrier protein] + NADP+ (R07763, EC 1.1.1.100). Catalysed by 3-oxoacyl-[acyl-carrier protein] reductase: AKG07_00575, AKG07_05140, AKG07_13865.
* Octanoic acid <=> [Lipoyl-carrier protein E2]-N6-octanoyl-L-lysine. ATP + Octanoic acid + Lipoyl-carrier protein E2 <=> [Lipoyl-carrier protein E2]-N6-octanoyl-L-lysine + AMP + Diphosphate (R12429, EC 6.3.1.20). Catalysed by lipoate---protein ligase: AKG07_10285.
* Retinol <=> Retinal. Retinol + NAD+ <=> Retinal + NADH + H+ (R02124, EC 1.1.1.1). Catalysed by alcohol dehydrogenase, propanol-preferring: AKG07_14110.
* CoA <=> Acyl-carrier protein. CoA + Apo-[acyl-carrier protein] <=> Adenosine 3',5'-bisphosphate + Acyl-carrier protein (R01625, EC 2.7.8.7). Catalysed by holo-[acyl-carrier protein] synthase: AKG07_16920.
* Acetoacetyl-CoA <=> Acetoacetate. Succinyl-CoA + Acetoacetate <=> Succinate + Acetoacetyl-CoA (R00410, EC 2.8.3.5). Catalysed by 3-oxoacid CoA-transferase subunit A: AKG07_02735; 3-oxoacid CoA-transferase subunit B: AKG07_02740.
* Acetoacetyl-CoA <=> (S)-3-Hydroxybutanoyl-CoA. (S)-3-Hydroxybutanoyl-CoA + NADP+ <=> Acetoacetyl-CoA + NADPH + H+ (R01976, EC 1.1.1.157). Catalysed by 3-hydroxybutyryl-CoA dehydrogenase: AKG07_00250, AKG07_02870.
* 3-Oxopropanoate <=> beta-Alanine. beta-Alanine + 2-Oxoglutarate <=> 3-Oxopropanoate + L-Glutamate (R00908, EC 2.6.1.19, 2.6.1.55). Catalysed by 4-aminobutyrate aminotransferase / (S)-3-amino-2-methylpropionate transaminase / 5-aminovalerate transaminase: AKG07_08375; taurine---2-oxoglutarate transaminase: AKG07_10415.
* Propanoyl-CoA <=> Propanoyl phosphate. Propanoyl-CoA + Orthophosphate <=> Propanoyl phosphate + CoA (R00921, EC 2.3.1.8). Catalysed by phosphate acetyltransferase: AKG07_08140.
* Propanoyl-CoA <=> 2-Methylacetoacetyl-CoA. Propanoyl-CoA + Acetyl-CoA <=> CoA + 2-Methylacetoacetyl-CoA (R00927, EC 2.3.1.16). Catalysed by acetyl-CoA acyltransferase: AKG07_04340, AKG07_10620.
* Propanoyl-CoA <=> Enzyme N6-(S-propyldihydrolipoyl)lysine. Propanoyl-CoA + Enzyme N6-(dihydrolipoyl)lysine <=> CoA + Enzyme N6-(S-propyldihydrolipoyl)lysine (R10998, EC 2.3.1.168). Catalysed by 2-oxoisovalerate dehydrogenase E2 component (dihydrolipoyl transacylase): AKG07_00300, AKG07_03635, AKG07_12060.
* Fumarate <=> L-Aspartate. L-Aspartate <=> Fumarate + Ammonia (R00490, EC 4.3.1.1). Catalysed by aspartate ammonia-lyase: aspA (AKG07_02420).
* L-Glutamate <=> L-Glutamine. L-Glutamine + H2O <=> L-Glutamate + Ammonia (R00256, EC 3.5.1.2, 6.3.5.5). Catalysed by glutaminase: AKG07_01065; carbamoyl-phosphate synthase large subunit: carB, AKG07_17020; carbamoyl-phosphate synthase small subunit: AKG07_04020; phosphoribosylformylglycinamidine synthase subunit PurQ / glutaminase: AKG07_14865.
* L-Glutamate <=> D-Glutamate (R00260, EC 5.1.1.3). Catalysed by glutamate racemase: AKG07_06795.
* 2-Oxoglutarate <=> L-Glutamate. 2 L-Glutamate + NADP+ <=> L-Glutamine + 2-Oxoglutarate + NADPH + H+ (R00114, EC 1.4.1.13). Catalysed by glutamate synthase (NADPH) large chain: AKG07_03920; glutamate synthase (NADPH) small chain: gltD.
* L-Glutamate <=> (S)-1-Pyrroline-5-carboxylate. (S)-1-Pyrroline-5-carboxylate + NAD+ + 2 H2O <=> L-Glutamate + NADH + H+ (R00707, EC 1.2.1.88). Catalysed by RHH-type transcriptional regulator, proline utilization regulon repressor / proline dehydrogenase / delta 1-pyrroline-5-carboxylate dehydrogenase: AKG07_10540, AKG07_11325.
* (4R)-4-Hydroxy-2-oxoglutarate <=> L-erythro-4-Hydroxyglutamate. L-erythro-4-Hydroxyglutamate + 2-Oxoglutarate <=> (4R)-4-Hydroxy-2-oxoglutarate + L-Glutamate (R05052, EC 2.6.1.1). Catalysed by aspartate aminotransferase: AKG07_08430.
* L-erythro-4-Hydroxyglutamate <=> L-1-Pyrroline-3-hydroxy-5-carboxylate. L-1-Pyrroline-3-hydroxy-5-carboxylate + NAD+ + 2 H2O <=> L-erythro-4-Hydroxyglutamate + NADH + H+ (R04444, EC 1.2.1.88). Catalysed by RHH-type transcriptional regulator, proline utilization regulon repressor / proline dehydrogenase / delta 1-pyrroline-5-carboxylate dehydrogenase: AKG07_10540, AKG07_11325.
* L-erythro-4-Hydroxyglutamate <=> L-1-Pyrroline-3-hydroxy-5-carboxylate. L-1-Pyrroline-3-hydroxy-5-carboxylate + NADP+ + 2 H2O <=> L-erythro-4-Hydroxyglutamate + NADPH + H+ (R04445, EC 1.2.1.88). Catalysed by RHH-type transcriptional regulator, proline utilization regulon repressor / proline dehydrogenase / delta 1-pyrroline-5-carboxylate dehydrogenase: AKG07_10540, AKG07_11325.
* L-erythro-4-Hydroxyglutamate <=> L-4-Hydroxyglutamate semialdehyde. L-erythro-4-Hydroxyglutamate + NADH + H+ <=> L-4-Hydroxyglutamate semialdehyde + NAD+ + H2O (R05051, EC 1.2.1.88). Catalysed by RHH-type transcriptional regulator, proline utilization regulon repressor / proline dehydrogenase / delta 1-pyrroline-5-carboxylate dehydrogenase: AKG07_10540, AKG07_11325.
* Glyoxylate <=> Glycolate. Glycolate + Acceptor <=> Glyoxylate + Reduced acceptor (R00476, EC 1.1.99.14). Catalysed by glycolate dehydrogenase FAD-linked subunit: AKG07_00045.
* Pyridoxine <=> Pyridoxine phosphate. ATP + Pyridoxine <=> ADP + Pyridoxine phosphate (R01909, EC 2.7.1.35). Catalysed by pyridoxine kinase: AKG07_04235.
* Glycine <=> L-Threonine. L-Threonine <=> Glycine + Acetaldehyde (R00751, EC 4.1.2.48). Catalysed by threonine aldolase: AKG07_09065.
* Acetate <=> Acetyl adenylate. ATP + Acetate <=> Diphosphate + Acetyl adenylate (R00316, EC 6.2.1.1). Catalysed by acetyl-CoA synthetase: AKG07_05955, AKG07_08035, AKG07_12180.
* Acetyl adenylate <=> Acetyl-CoA. Acetyl adenylate + CoA <=> AMP + Acetyl-CoA (R00236, EC 6.2.1.1). Catalysed by acetyl-CoA synthetase: AKG07_05955, AKG07_08035, AKG07_12180.
* Acetaldehyde <=> Acetate. Acetaldehyde + NAD+ + H2O <=> Acetate + NADH + H+ (R00710, EC 1.2.1.3). Catalysed by aldehyde dehydrogenase (NAD+): AKG07_05785.
* Acetaldehyde <=> Acetate. Acetaldehyde + NADP+ + H2O <=> Acetate + NADPH + H+ (R00711, EC 1.2.1.-). Catalysed by aldehyde dehydrogenase: AKG07_12550.
* Pyruvate <=> Acetyl-CoA. Pyruvate + CoA + NAD+ <=> Acetyl-CoA + CO2 + NADH + H+ (R00209, EC 1.2.1.104). Catalysed by pyruvate dehydrogenase E1 component: AKG07_05045; dihydrolipoyl dehydrogenase: AKG07_04475, AKG07_06270; pyruvate dehydrogenase E2 component (dihydrolipoyllysine-residue acetyltransferase): AKG07_04480.
* Pyruvate <=> (S)-Lactate. (S)-Lactate + NAD+ <=> Pyruvate + NADH + H+ (R00703, EC 1.1.1.27). Catalysed by L-lactate dehydrogenase: AKG07_17140.
* Pyruvate <=> L-Cysteine. L-Cysteine + H2O <=> Hydrogen sulfide + Pyruvate + Ammonia (R00782, EC 4.4.1.13, 4.4.1.28). Catalysed by cysteine-S-conjugate beta-lyase: AKG07_05230, AKG07_13560, AKG07_13565; L-cysteine desulfidase: AKG07_10930.
* L-Cystine <=> Thiocysteine. L-Cystine + H2O <=> Pyruvate + Ammonia + Thiocysteine (R02408, EC 4.4.1.13). Catalysed by cysteine-S-conjugate beta-lyase: AKG07_05230, AKG07_13560, AKG07_13565.
* L-Cysteate <=> 3-Sulfopyruvate. L-Cysteate + 2-Oxoglutarate <=> 3-Sulfopyruvate + L-Glutamate (R02433, EC 2.6.1.1). Catalysed by aspartate aminotransferase: AKG07_08430.
* D-Alanine <=> D-Alanyl-D-alanine. ATP + 2 D-Alanine <=> ADP + Orthophosphate + D-Alanyl-D-alanine (R01150, EC 6.3.2.4). Catalysed by D-alanine-D-alanine ligase: AKG07_02970, AKG07_14460.
* Pyruvate <=> Mercaptopyruvate. Mercaptopyruvate + Thioredoxin <=> Hydrogen sulfide + Pyruvate + Thioredoxin disulfide (R03105, EC 2.8.1.2). Catalysed by thiosulfate/3-mercaptopyruvate sulfurtransferase: AKG07_04315, AKG07_12130.
* L-Cysteine <=> D-Cysteine (R00903, EC 5.1.1.10). Catalysed by amino-acid racemase: AKG07_14050.
* Pyruvate <=> Acetate. Pyruvate + Ubiquinone + H2O <=> Acetate + Ubiquinol + CO2 (R03145, EC 1.2.5.1). Catalysed by pyruvate dehydrogenase (quinone): AKG07_08345.
* 3-Sulfinylpyruvate <=> 3-Sulfino-L-alanine. 3-Sulfino-L-alanine + 2-Oxoglutarate <=> 3-Sulfinylpyruvate + L-Glutamate (R02619, EC 2.6.1.1). Catalysed by aspartate aminotransferase: AKG07_08430.
* L-Cysteine + [Enzyme]-cysteine <=> [Enzyme]-S-sulfanylcysteine. [Enzyme]-cysteine + L-Cysteine <=> [Enzyme]-S-sulfanylcysteine + L-Alanine (R07460, EC 2.8.1.7). Catalysed by cysteine desulfurase: AKG07_00960, AKG07_03400.
* Taurine <=> Sulfoacetaldehyde. Taurine + 2-Oxoglutarate <=> Sulfoacetaldehyde + L-Glutamate (R01684, EC 2.6.1.55). Catalysed by taurine---2-oxoglutarate transaminase: AKG07_10415.
* Mercaptopyruvate <=> L-Cysteine. L-Cysteine + 2-Oxoglutarate <=> Mercaptopyruvate + Glutamate (R00896, EC 2.6.1.1). Catalysed by aspartate aminotransferase: AKG07_08430.
* Phosphoenolpyruvate <=> Pyruvate. Nucleoside triphosphate + Pyruvate <=> NDP + Phosphoenolpyruvate (R02320, EC 2.7.1.40). Catalysed by pyruvate kinase: AKG07_03910.
* Oxaloacetate <=> L-Aspartate. L-Aspartate + H2O + Oxygen <=> Oxaloacetate + Ammonia + Hydrogen peroxide (R00357, EC 1.4.3.16). Catalysed by L-aspartate oxidase: AKG07_00970.
* 2-Oxoglutarate <=> Succinyl-CoA. 2-Oxoglutarate + CoA + NAD+ <=> Succinyl-CoA + CO2 + NADH + H+ (R08549, EC 1.2.1.105). Catalysed by dihydrolipoyl dehydrogenase: AKG07_04475, AKG07_06270; multifunctional 2-oxoglutarate metabolism enzyme: kgd.
* D-Glutamate <=> D-Glutamine. D-Glutamine + H2O <=> D-Glutamate + Ammonia (R01579, EC 3.5.1.2). Catalysed by glutaminase: AKG07_01065; phosphoribosylformylglycinamidine synthase subunit PurQ / glutaminase: AKG07_14865.
* L-Glutamine <=> D-Glutamine (R00579, EC 5.1.1.10). Catalysed by amino-acid racemase: AKG07_14050.
* Succinate semialdehyde <=> 2,4-Dihydroxyhept-2-enedioate. Succinate semialdehyde + Pyruvate <=> 2,4-Dihydroxyhept-2-enedioate (R01647, EC 4.1.2.52). Catalysed by 4-hydroxy-2-oxoheptanedioate aldolase: AKG07_00105, AKG07_13975.
* 2-Methylpropanoyl-CoA <=> 2-Methylprop-2-enoyl-CoA. 2-Methylpropanoyl-CoA + Acceptor <=> 2-Methylprop-2-enoyl-CoA + Reduced acceptor (R02661, EC 1.3.8.5, 1.3.8.7). Catalysed by acyl-CoA dehydrogenase: AKG07_15155; short-chain 2-methylacyl-CoA dehydrogenase: AKG07_03655.
* 2-Methylprop-2-enoyl-CoA <=> (S)-3-Hydroxyisobutyryl-CoA. 2-Methylprop-2-enoyl-CoA + H2O <=> (S)-3-Hydroxyisobutyryl-CoA (R04224, EC 4.2.1.17). Catalysed by enoyl-CoA hydratase: AKG07_10590.
* (S)-3-Hydroxyisobutyrate <=> (S)-Methylmalonate semialdehyde. (S)-3-Hydroxyisobutyrate + NAD+ <=> (S)-Methylmalonate semialdehyde + NADH + H+ (R05066, EC 1.1.1.31). Catalysed by 3-hydroxyisobutyrate dehydrogenase: AKG07_10595.
* (S)-Methylmalonate semialdehyde <=> Propanoyl-CoA. (S)-Methylmalonate semialdehyde + CoA + NAD+ <=> Propanoyl-CoA + CO2 + NADH + H+ (R00935, EC 1.2.1.27). Catalysed by malonate-semialdehyde dehydrogenase (acetylating) / methylmalonate-semialdehyde dehydrogenase: AKG07_10410, AKG07_10605.
* (S)-Methylmalonate semialdehyde <=> Methylmalonate. (S)-Methylmalonate semialdehyde + NAD+ + H2O <=> Methylmalonate + NADH + H+ (R03869, EC 1.2.1.3). Catalysed by aldehyde dehydrogenase (NAD+): AKG07_05785.
* (S)-Methylmalonate semialdehyde <=> L-3-Aminoisobutanoate. L-3-Aminoisobutanoate + 2-Oxoglutarate <=> (S)-Methylmalonate semialdehyde + L-Glutamate (R04188, EC 2.6.1.22). Catalysed by 4-aminobutyrate aminotransferase / (S)-3-amino-2-methylpropionate transaminase / 5-aminovalerate transaminase: AKG07_08375.
* 2-Methylpropanoyl-CoA <=> [Dihydrolipoyllysine-residue (2-methylpropanoyl)transferase] S-(2-methylpropanoyl)dihydrolipoyllysine. 2-Methylpropanoyl-CoA + Enzyme N6-(dihydrolipoyl)lysine <=> CoA + [Dihydrolipoyllysine-residue (2-methylpropanoyl)transferase] S-(2-methylpropanoyl)dihydrolipoyllysine (R02662, EC 2.3.1.168). Catalysed by 2-oxoisovalerate dehydrogenase E2 component (dihydrolipoyl transacylase): AKG07_00300, AKG07_03635, AKG07_12060.
* 2-Phenylacetamide <=> Phenylacetic acid. 2-Phenylacetamide + H2O <=> Phenylacetic acid + Ammonia (R02540, EC 3.5.1.4). Catalysed by amidase: AKG07_09280.
* Mandelonitrile <=> Prunasin. Prunasin + H2O <=> Mandelonitrile + D-Glucose (R02558, EC 3.2.1.21). Catalysed by beta-glucosidase: AKG07_14785, AKG07_15215, AKG07_15740; beta-glucosidase: AKG07_07220, AKG07_11715, AKG07_14895, AKG07_17315.
* Prunasin <=> Amygdalin. Prunasin + D-Glucose <=> Amygdalin + H2O (R02985, EC 3.2.1.21). Catalysed by beta-glucosidase: AKG07_14785, AKG07_15215, AKG07_15740; beta-glucosidase: AKG07_07220, AKG07_11715, AKG07_14895, AKG07_17315.
* Quercetin <=> Isoquercitrin. Isoquercitrin + H2O <=> Quercetin + beta-D-Glucose (R13065, EC 3.2.1.21). Catalysed by beta-glucosidase: AKG07_14785, AKG07_15215, AKG07_15740; beta-glucosidase: AKG07_07220, AKG07_11715, AKG07_14895, AKG07_17315.
* Itaconate <=> Itaconyl-CoA. ATP + Itaconate + CoA <=> ADP + Orthophosphate + Itaconyl-CoA (R02404, EC 6.2.1.5). Catalysed by succinyl-CoA synthetase alpha subunit: AKG07_17260; succinyl-CoA synthetase beta subunit: AKG07_17255.
* D-Fructose 6-phosphate <=> D-Fructose 1,6-bisphosphate. Diphosphate + D-Fructose 6-phosphate <=> Orthophosphate + D-Fructose 1,6-bisphosphate (R00764, EC 2.7.1.90). Catalysed by ATP-dependent phosphofructokinase / diphosphate-dependent phosphofructokinase: AKG07_02390.
* GTP <=> Guanosine 3'-diphosphate 5'-triphosphate. ATP + GTP <=> AMP + Guanosine 3'-diphosphate 5'-triphosphate (R00429, EC 2.7.6.5). Catalysed by GTP diphosphokinase / guanosine-3',5'-bis(diphosphate) 3'-diphosphatase: AKG07_04160; GTP pyrophosphokinase: AKG07_14680.
* Guanosine 3'-diphosphate 5'-triphosphate <=> Guanosine 3',5'-bis(diphosphate). Guanosine 3'-diphosphate 5'-triphosphate + H2O <=> Guanosine 3',5'-bis(diphosphate) + Orthophosphate (R03409, EC 3.6.1.11, 3.6.1.40). Catalysed by exopolyphosphatase / guanosine-5'-triphosphate,3'-diphosphate pyrophosphatase: AKG07_16905.
* Guanosine 3',5'-bis(diphosphate) <=> GDP. Guanosine 3',5'-bis(diphosphate) + H2O <=> GDP + Diphosphate (R00336, EC 3.1.7.2). Catalysed by GTP diphosphokinase / guanosine-3',5'-bis(diphosphate) 3'-diphosphatase: AKG07_04160.
* GDP <=> GTP. GTP + Pyruvate <=> GDP + Phosphoenolpyruvate (R00430, EC 2.7.1.40). Catalysed by pyruvate kinase: AKG07_03910.
* Guanine <=> GMP. GMP + Diphosphate <=> Guanine + 5-Phospho-alpha-D-ribose 1-diphosphate (R01229, EC 2.4.2.8). Catalysed by hypoxanthine phosphoribosyltransferase: AKG07_15635.
* Xanthine <=> Xanthosine 5'-phosphate. Xanthosine 5'-phosphate + Diphosphate <=> Xanthine + 5-Phospho-alpha-D-ribose 1-diphosphate (R02142, EC 2.4.2.8). Catalysed by hypoxanthine phosphoribosyltransferase: AKG07_15635.
* Xanthosine 5'-phosphate <=> Xanthosine. Xanthosine 5'-phosphate + H2O <=> Xanthosine + Orthophosphate (R02719, EC 3.1.3.5). Catalysed by 5'-nucleotidase: AKG07_17065; 5'-nucleotidase: AKG07_11235.
* Xanthosine <=> Xanthine. Xanthosine + Orthophosphate <=> Xanthine + alpha-D-Ribose 1-phosphate (R02297, EC 2.4.2.1). Catalysed by purine-nucleoside phosphorylase: AKG07_06880; purine-nucleoside phosphorylase: AKG07_14470.
* dGTP <=> dGMP. dGTP + H2O <=> dGMP + Diphosphate (R01855, EC 3.6.1.-). Catalysed by XTP/dITP diphosphohydrolase: AKG07_06785.
* dGTP <=> Deoxyguanosine. dGTP + H2O <=> Deoxyguanosine + Triphosphate (R01856, EC 3.1.5.1). Catalysed by dGTPase: AKG07_05355.
* Deoxyguanosine <=> dGMP. dGMP + H2O <=> Deoxyguanosine + Orthophosphate (R01968, EC 3.1.3.5). Catalysed by 5'-nucleotidase: AKG07_17065; 5'-nucleotidase: AKG07_11235.
* Deoxyguanosine <=> Guanine. Deoxyguanosine + Orthophosphate <=> Guanine + 2-Deoxy-D-ribose 1-phosphate (R01969, EC 2.4.2.1). Catalysed by purine-nucleoside phosphorylase: AKG07_06880; purine-nucleoside phosphorylase: AKG07_14470.
* Dihydrofolate <=> Folate. Dihydrofolate + NAD+ <=> Folate + NADH + H+ (R02235, EC 1.5.1.3). Catalysed by dihydrofolate reductase: AKG07_02575.
* Folate <=> Tetrahydrofolate. Tetrahydrofolate + 2 NAD+ <=> Folate + 2 NADH + 2 H+ (R00937, EC 1.5.1.3). Catalysed by dihydrofolate reductase: AKG07_02575.
* Tetrahydrofolate <=> 10-Formyltetrahydrofolate. 10-Formyltetrahydrofolate + H2O <=> Formate + Tetrahydrofolate (R00944, EC 3.5.1.10). Catalysed by formyltetrahydrofolate deformylase: AKG07_09130.
* Folinic acid <=> 5,10-Methenyltetrahydrofolate. ATP + Folinic acid + H+ <=> ADP + Orthophosphate + 5,10-Methenyltetrahydrofolate (R02301, EC 6.3.3.2). Catalysed by 5-formyltetrahydrofolate cyclo-ligase: AKG07_07530.
* Tetrahydrofolate <=> 10-Formyltetrahydrofolate. L-Methionyl-tRNA + 10-Formyltetrahydrofolate <=> Tetrahydrofolate + N-Formylmethionyl-tRNA (R03940, EC 2.1.2.9). Catalysed by methionyl-tRNA formyltransferase: AKG07_03985.
* Tetrahydrofolate <=> 5,10-Methenyltetrahydrofolate. 5'-Phosphoribosylglycinamide + 5,10-Methenyltetrahydrofolate + H2O <=> 5'-Phosphoribosyl-N-formylglycinamide + Tetrahydrofolate (R04326, EC 2.1.2.2). Catalysed by phosphoribosylglycinamide formyltransferase 1: AKG07_17275.
* Folate <=> Tetrahydrofolate. Tetrahydrofolate + 2 NADP+ <=> Folate + 2 NADPH + 2 H+ (R00940, EC 1.5.1.3). Catalysed by dihydrofolate reductase: AKG07_02575.
* Dihydrofolate <=> Folate. Dihydrofolate + NADP+ <=> Folate + NADPH + H+ (R02236, EC 1.5.1.3). Catalysed by dihydrofolate reductase: AKG07_02575.
* L-Methionine <=> Methanethiol. O-Acetyl-L-homoserine + Methanethiol <=> L-Methionine + Acetate (R00651, EC 2.5.1.49). Catalysed by O-acetylhomoserine (thiol)-lyase: AKG07_01775, AKG07_02940, AKG07_05950.
* Thiosulfate <=> Sulfite. Thiosulfate + Cyanide ion <=> Sulfite + Thiocyanate (R01931, EC 2.8.1.1). Catalysed by thiosulfate/3-mercaptopyruvate sulfurtransferase: AKG07_04315, AKG07_12130; thiosulfate sulfurtransferase: AKG07_14350.
* Adenylyl sulfate <=> P1,P4-Bis(5'-adenosyl)tetraphosphate. Adenylyl sulfate + ATP <=> Sulfate + P1,P4-Bis(5'-adenosyl)tetraphosphate (R01618, EC 2.7.7.53). Catalysed by ATP adenylyltransferase: AKG07_04240.
* Adenosine <=> Adenine. Adenosine + Orthophosphate <=> Adenine + alpha-D-Ribose 1-phosphate (R01561, EC 2.4.2.1). Catalysed by purine-nucleoside phosphorylase: AKG07_06880; purine-nucleoside phosphorylase: AKG07_14470.
* AMP <=> Adenine. AMP + Diphosphate <=> Adenine + 5-Phospho-alpha-D-ribose 1-diphosphate (R00190, EC 2.4.2.7). Catalysed by adenine phosphoribosyltransferase: AKG07_14875.
* P1,P4-Bis(5'-adenosyl)tetraphosphate <=> ADP. ADP + ATP <=> Orthophosphate + P1,P4-Bis(5'-adenosyl)tetraphosphate (R00126, EC 2.7.7.53). Catalysed by ATP adenylyltransferase: AKG07_04240.
* 3',5'-Cyclic AMP <=> AMP. 3',5'-Cyclic AMP + H2O <=> AMP (R00191, EC 3.1.4.53). Catalysed by 3',5'-cyclic-AMP phosphodiesterase: AKG07_02415, AKG07_13735.
* dATP <=> dADP. dATP + Pyruvate <=> dADP + Phosphoenolpyruvate (R01138, EC 2.7.1.40). Catalysed by pyruvate kinase: AKG07_03910.
* dADP <=> dAMP. ATP + dAMP <=> ADP + dADP (R01547, EC 2.7.4.3). Catalysed by adenylate kinase: AKG07_08505.
* dAMP <=> Deoxyadenosine. dAMP + H2O <=> Deoxyadenosine + Orthophosphate (R02088, EC 3.1.3.5). Catalysed by 5'-nucleotidase: AKG07_17065; 5'-nucleotidase: AKG07_11235.
* Deoxyadenosine <=> Deoxyinosine. Deoxyadenosine + H2O <=> Deoxyinosine + Ammonia (R02556, EC 3.5.4.4). Catalysed by adenosine deaminase: AKG07_06950.
* Deoxyadenosine <=> Adenine. Deoxyadenosine + Orthophosphate <=> Adenine + 2-Deoxy-D-ribose 1-phosphate (R02557, EC 2.4.2.1). Catalysed by purine-nucleoside phosphorylase: AKG07_06880; purine-nucleoside phosphorylase: AKG07_14470.
* Methanesulfonic acid <=> Sulfite. Methanesulfonic acid + Reduced FMN + Oxygen <=> FMN + Sulfite + H2O + Formaldehyde (R10206, EC 1.14.14.34, 1.14.14.5). Catalysed by FMN reductase: AKG07_02495, AKG07_07285.
* 1-(5'-Phosphoribosyl)-5-amino-4-imidazolecarboxamide <=> 5-Amino-4-imidazolecarboxyamide. 1-(5'-Phosphoribosyl)-5-amino-4-imidazolecarboxamide + Diphosphate <=> 5-Amino-4-imidazolecarboxyamide + 5-Phospho-alpha-D-ribose 1-diphosphate (R04378, EC 2.4.2.7). Catalysed by adenine phosphoribosyltransferase: AKG07_14875.
* Hypoxanthine <=> Deoxyinosine. Deoxyinosine + Orthophosphate <=> Hypoxanthine + 2-Deoxy-D-ribose 1-phosphate (R02748, EC 2.4.2.1). Catalysed by purine-nucleoside phosphorylase: AKG07_06880; purine-nucleoside phosphorylase: AKG07_14470.
* IMP <=> Hypoxanthine. IMP + Diphosphate <=> Hypoxanthine + 5-Phospho-alpha-D-ribose 1-diphosphate (R01132, EC 2.4.2.8). Catalysed by hypoxanthine phosphoribosyltransferase: AKG07_15635.
* IMP <=> GMP. IMP + Ammonia + NADP+ <=> GMP + NADPH + H+ (R01134, EC 1.7.1.7). Catalysed by GMP reductase: AKG07_01720.

Name of this pathway: Metabolic pathways - Microbacterium sp. CGR1
KEGG pathway mim01100
